pathway_annotated_M_model (cdalldorf/coralme): Cysteine Metabolism
Organism: an organism or community that the file does not name
11 reactions and 16 genes.
The model file names no subsystems; reactions are grouped by the subsystem or pathway that their identifiers have in BiGG, VMH, KEGG or MetaCyc, so a group may be only a fragment of its pathway.

1. Adenylyl-sulfate kinase, EC 2.7.1.25, 2.7.7.4
   Adenosine 5'-phosphosulfate + ATP → ADP + H+ + 3'-Phosphoadenylyl sulfate  (cytosol)
   Genes: G_PA14_57720 and G_PA14_57710

2. Phosphoadenylyl-sulfate reductase (thioredoxin), EC 1.8.4.8
   3'-Phosphoadenylyl sulfate + Reduced thioredoxin → 2 H+ + Adenosine 3',5'-bisphosphate + Sulfite + Oxidized thioredoxin  (cytosol)
   Genes: (G_PA14_41840 and G_PA14_11340) or (G_PA14_41840 and G_PA14_69200)

3. 3',5'-bisphosphate nucleotidase, EC 3.1.3.7, 3.1.3.97
   H2O + Adenosine 3',5'-bisphosphate → AMP + Phosphate  (cytosol)
   Genes: G_PA14_68370

4. Sulfite reductase (NADPH2), EC 1.8.1.2
   5 H+ + 3 Nicotinamide adenine dinucleotide phosphate - reduced + Sulfite → 3 H2O + Hydrogen sulfide + 3 Nicotinamide adenine dinucleotide phosphate  (cytosol)
   Genes: G_PA14_10550 or G_PA14_40770

5. Cysteine synthase, EC 2.5.1.47, 2.5.1.65
   O-Acetyl-L-serine + Hydrogen sulfide → Acetate + L-Cysteine + H+  (cytosol)
   Genes: G_PA14_29110 or G_PA14_52210 or G_PA14_50660

6. Cysteine Desulfhydrase, EC 4.4.1.1, 4.4.1.28, 4.4.1.8
   L-Cysteine + H2O → Hydrogen sulfide + Ammonium + Pyruvate  (cytosol)
   Genes: G_PA14_05230

7. Phosphoadenylyl-sulfate reductase (glutaredoxin), EC 1.8.4.8
   Glutaredoxin (reduced) + 3'-Phosphoadenylyl sulfate → Glutaredoxin (oxidized) + 2 H+ + Adenosine 3',5'-bisphosphate + Sulfite  (cytosol)
   Genes: G_PA14_41840 and G_PA14_67740

8. Alanyl aminopeptidase (cys-gly), EC 3.4.11.1, 3.4.11.2, 3.4.11.23, 3.4.13.-, 3.4.13.18
   Cys-Gly + H2O → L-Cysteine + Glycine  (cytosol)
   Genes: G_PA14_24270 or G_PA14_14470

9. Serine O-acetyltransferase, EC 2.3.1.30
   Acetyl-CoA + L-Serine ⇌ O-Acetyl-L-serine + Coenzyme A  (cytosol)
   Genes: G_PA14_14700

10. O-acetyl-L-serine sulfhydrylase, EC 2.5.1.47
   O-Acetyl-L-serine + Thiosulfate → Acetate + S-Sulfo-L-cysteine  (cytosol)
   Genes: G_PA14_52210

11. S-sulfo-L-cysteine sulfite lyase
   2 Reduced glutathione + S-Sulfo-L-cysteine → L-Cysteine + Oxidized glutathione + H+ + Sulfite  (cytosol)

Genes: G_PA14_57720, G_PA14_57710, G_PA14_24270, G_PA14_14470, G_PA14_68370, G_PA14_05230, G_PA14_29110, G_PA14_52210, G_PA14_50660, G_PA14_41840, G_PA14_11340, G_PA14_69200, G_PA14_67740, G_PA14_14700, G_PA14_10550, G_PA14_40770